Microcystis_aeruginosa_PCC_9432_net_KBase_model (jackmeersman/ComputationalBiologyResearch): Inositol phosphate metabolism
Organism: Microcystis aeruginosa PCC 9432
4 reactions and 2 genes.
The model file names no subsystems; reactions are grouped by the subsystem or pathway that their identifiers have in BiGG, VMH, KEGG or MetaCyc, so a group may be only a fragment of its pathway.

1. 1D myo Inositol 1 phosphate phosphohydrolase (rxn00881_c0), EC 3.1.3.25
   H2O + Inositol 1-phosphate => Phosphate + L-Inositol  (cytosol_0)
   Genes: kb|g.24951.CDS.450

2. 1-phosphatidyl-1D-myo-inositol-3,4-bisphosphate 4-phosphohydrolase (rxn07230_c0), EC 3.1.3.66
   H2O + 1-Phosphatidyl-1D-myo-inositol 3,4-bisphosphate <=> Phosphate + H+ + 1-Phosphatidyl-1D-myo-inositol 3-phosphate  (cytosol_0)
   Genes: kb|g.24951.CDS.3481

3. D-myo-Inositol-3,4-bisphosphate 4-phosphohydrolase (rxn03035_c0), EC 3.1.3.66
   H2O + Inositol 3,4-bisphosphate <=> Phosphate + 2 H+ + Inositol 3-phosphate  (cytosol_0)
   Genes: kb|g.24951.CDS.3481

4. 1D myo Inositol 4 phosphate phosphohydrolase (rxn00882_c0), EC 3.1.3.25
   H2O + Inositol 4-phosphate => Phosphate + L-Inositol  (cytosol_0)
   Genes: kb|g.24951.CDS.450

Genes: kb|g.24951.CDS.450, kb|g.24951.CDS.3481